AGORA2 Chlorobium phaeobacteroides DSM 266: Tyrosine metabolism
Organism: Chlorobium phaeobacteroides DSM 266
3 reactions and 6 genes.

1. prephenate dehydrogenase (PPND), EC 1.3.1.12
   NAD+ + Prephenate -> 3-(4-hydroxyphenyl)pyruvate + CO2 + NADH  (cytosol)
   Genes: CPHA266_RS13325

2. Tyrosine Transaminase (TYRTA), EC 2.6.1.1, 2.6.1.5, 2.6.1.57, 2.6.1.9
   2-Oxoglutarate + L-tyrosine <-> 3-(4-hydroxyphenyl)pyruvate + L-glutamate  (cytosol)
   Genes: (CPHA266_RS06505 or CPHA266_RS10245 or CPHA266_RS08945 or CPHA266_RS05270) or (CPHA266_RS07265 and unknown gene)

3. PrephenateNADP+ oxidoreductase(decarboxylating) (PPND2), EC 1.3.1.13
   NADP+ + Prephenate -> 3-(4-hydroxyphenyl)pyruvate + CO2 + NADPH  (cytosol)
   Genes: CPHA266_RS13325